Model Exported from COBRA Toolbox (emilpaulitz/PCM): porphyrin and chlorophyll metabolism
Organism: Arabidopsis thaliana
32 reactions and 53 genes.

- NADPH + Divinyl chlorophyllide a <-> NADP+ + H+, proton + Chlorophyllide a in the chloroplast. chlorophyllide-a:NADP+ oxidoreductase (EC 1.3.1.75), encoded by H0E87_015153. KEGG R06272; MetaNetX MNXR192196.
- NADP+ + Chlorophyllide a <-> NADPH + H+, proton + Protochlorophyllide in the chloroplast. Chlorophyllide-a:NADP+ 7,8-oxidoreductase (EC 1.3.1.33), encoded by H0E87_000437 or H0E87_022831 or lcl_JACEGQ020000013.1_prot_KAH8490441.1_1505. KEGG R03845; MetaNetX MNXR148407.
- NADPH + H+, proton + L-Glutamyl-tRNA(Glu) <-> NADP+ + tRNA(Glu) + S-4-Amino-5-oxopentanoate in the chloroplast. L-glutamate-semialdehyde: NADP+ oxidoreductase(L-glutamyl-tRNA(Glu)-forming) (EC 1.2.1.70), encoded by H0E87_004555 or H0E87_017549. KEGG R04109; MetaNetX MNXR145077.
- S-4-Amino-5-oxopentanoate -> 5-Aminolevulinate in the chloroplast. (S)-4-Amino-5-oxopentanoate 4,5-aminomutase (EC 5.4.3.8), encoded by H0E87_025605 or lcl_JACEGQ020000012.1_prot_KAH8492807.1_474 or lcl_JACEGQ020000015.1_prot_KAH8486655.1_465 or lcl_JACEGQ020000015.1_prot_KAH8486656.1_466. Rhea 14265, 14266; KEGG R02272; MetaNetX MNXR99850.
- 2 5-Aminolevulinate -> 2 H2O, water + H+, proton + Porphobilinogen in the chloroplast. porphobilinogen synthase (EC 4.2.1.24), encoded by H0E87_004350 or lcl_JACEGQ020000002.1_prot_KAH8515893.1_1004 or lcl_JACEGQ020000002.1_prot_KAH8515894.1_1005. Rhea 24064, 24065; KEGG R00036; MetaNetX MNXR103095.
- H2O, water + 4 Porphobilinogen -> 4 Ammonia + Hydroxymethylbilane in the chloroplast. uroporphyrinogen I synthetase d0 (EC 2.5.1.61), encoded by H0E87_010206 or H0E87_014375. Rhea 13185, 13186; KEGG R00084; MetaNetX MNXR100658.
- Hydroxymethylbilane <-> H2O, water + Uroporphyrinogen_III in the chloroplast. URO-synthase_d0 (EC 4.2.1.75), no gene assigned. Rhea 18965, 18966; KEGG R03165; MetaNetX MNXR105139.
- H2O, water + Adenosine 5-triphosphate + Magnesium_cation + Protoporphyrin <-> Adenosine 5-diphosphate + Orthophosphate + 3 H+, proton + Magnesium_protoporphyrin in the chloroplast. Mg-protoporphyrin IX magnesio-lyase d0 (EC 6.6.1.1), encoded by ((lcl_JACEGQ020000009.1_prot_KAH8499003.1_1318 or lcl_JACEGQ020000009.1_prot_KAH8499004.1_1319) and (lcl_JACEGQ020000004.1_prot_KAH8511758.1_1933 or lcl_JACEGQ020000011.1_prot_KAH8493823.1_575) and (lcl_JACEGQ020000006.1_prot_KAH8506554.1_2619 or lcl_JACEGQ020000016.1_prot_KAH8485586.1_975)) or ((lcl_JACEGQ020000009.1_prot_KAH8499003.1_1318 or lcl_JACEGQ020000009.1_prot_KAH8499004.1_1319) and (lcl_JACEGQ020000006.1_prot_KAH8506554.1_2619 or lcl_JACEGQ020000016.1_prot_KAH8485586.1_975) and (lcl_JACEGQ020000004.1_prot_KAH8511758.1_1933 or lcl_JACEGQ020000011.1_prot_KAH8493823.1_575 or lcl_JACEGQ020000011.1_prot_KAH8493824.1_574)). KEGG R03877; MetaNetX MNXR145692.
- NADP+ + Divinyl chlorophyllide a <-> NADPH + 3 H+, proton + Divinylprotochlorophyllide in the chloroplast. chlorophyllide-a:NADP+ 7,8-oxidoreductase (EC 1.3.1.33), encoded by H0E87_000437 or H0E87_022831 or lcl_JACEGQ020000013.1_prot_KAH8490441.1_1505. KEGG R06286; MetaNetX MNXR151308.
- NADPH + H+, proton + Divinylprotochlorophyllide -> NADP+ + Protochlorophyllide in the chloroplast. chlorophyllide-a:NADP+ oxidoreductase (EC 1.3.1.75), encoded by H0E87_015153. KEGG R06896; MetaNetX MNXR151370.
- NADPH + O2, oxygen + H+, proton + Chlorophyllide a -> H2O, water + NADP+ + 7(1)-Hydroxychlorophyllide_a in the chloroplast. chlorophyllide-a,NADPH:oxygen 7(1)-oxidoreductase (hydroxylating) (EC 1.14.13.122), encoded by H0E87_004356 or H0E87_010892. KEGG R08203; MetaNetX MNXR191314.
- H2O, water + [PR010401] Chlorophyll_a <-> H+, proton + Chlorophyllide a + [PR010401] Phytol in the chloroplast. chlorophyllase (EC 3.1.1.14), encoded by H0E87_018774. KEGG R05618; MetaNetX MNXR192186.
- NADPH + O2, oxygen + H+, proton + 7(1)-Hydroxychlorophyllide_a -> 2 H2O, water + NADP+ + Chlorophyllide_b in the chloroplast. 7(1)-hydroxychlorophyllide-a,NADPH:oxygen 7(1)-oxidoreductase (EC 1.14.13.122), encoded by H0E87_004356 or H0E87_010892. KEGG R08204; MetaNetX MNXR191852.
- H2O, water + [PR010401] Chlorophyll_b <-> 2 H+, proton + Chlorophyllide_b + [PR010401] Phytol in the chloroplast. chlorophyllase (EC 3.1.1.14), encoded by H0E87_018774. KEGG R09068; MetaNetX MNXR150496.
- 2 NADPH + 2 O2, oxygen + 2 H+, proton + Chlorophyllide a -> 3 H2O, water + 2 NADP+ + Chlorophyllide_b in the chloroplast. chlorophyllide-a oxygenase (EC 1.14.13.122), encoded by H0E87_004356 or H0E87_010892. KEGG R10080; MetaNetX MNXR191385.
- 2 H+, proton + 2 Reduced ferredoxin + 7(1)-Hydroxychlorophyll_a <-> H2O, water + 2 Oxidized ferredoxin + [PR010401] Chlorophyll_a in the chloroplast. 7-hydroxymethyl chlorophyll a reductase (EC 1.17.7.2), encoded by lcl_JACEGQ020000010.1_prot_KAH8495512.1_604. KEGG R09071; MetaNetX MNXR150498.
- O2, oxygen + 4 H+, proton + 4 Fe2+ <-> 2 H2O, water + 4 Fe3+ in the chloroplast. Fe(II):oxygen oxidoreductase; (EC 1.16.3.1), encoded by FER4 [At2g40300] or FER1 [At5g01600] or FER2 [At3g11050] or FER3 [At3g56090]. Rhea 11148, 11149; KEGG R00078; MetaNetX MNXR99561.
- H+, proton + Chlorophyllide a + [PR010401] Phytyl_diphosphate <-> Diphosphate, Pyrophosphate + [PR010401] Chlorophyll_a in the chloroplast. chlorophyll synthase (EC 2.5.1.62), encoded by H0E87_012968 or lcl_JACEGQ020000016.1_prot_KAH8484880.1_268. KEGG R06284; MetaNetX MNXR192198.
- 2 H+, proton + [PR010401] Phytyl_diphosphate + Chlorophyllide_b <-> Diphosphate, Pyrophosphate + [PR010401] Chlorophyll_b in the chloroplast. chlorophyll synthase (EC 2.5.1.62), encoded by H0E87_012968 or lcl_JACEGQ020000016.1_prot_KAH8484880.1_268. KEGG R09067; MetaNetX MNXR153196.
- NAD+ + 7(1)-Hydroxychlorophyll_a <-> NADH + [PR010401] Chlorophyll_b in the chloroplast. chlorophyllide b reductase d0 (EC 1.1.1.294), encoded by lcl_JACEGQ020000008.1_prot_KAH8501984.1_2430 or lcl_JACEGQ020000008.1_prot_KAH8501985.1_2431 or lcl_JACEGQ020000008.1_prot_KAH8501986.1_2432. KEGG R09069; MetaNetX MNXR191350.
- NADP+ + 7(1)-Hydroxychlorophyll_a <-> NADPH + [PR010401] Chlorophyll_b in the chloroplast. chlorophyllide b reductase d0 (EC 1.1.1.294), encoded by lcl_JACEGQ020000008.1_prot_KAH8501984.1_2430 or lcl_JACEGQ020000008.1_prot_KAH8501985.1_2431 or lcl_JACEGQ020000008.1_prot_KAH8501986.1_2432. KEGG R09070; MetaNetX MNXR191352.
- NAD+ + 7(1)-Hydroxychlorophyllide_a <-> NADH + H+, proton + Chlorophyllide_b in the chloroplast. chlorophyllide b reductase d0 (EC 1.1.1.294), encoded by lcl_JACEGQ020000008.1_prot_KAH8501984.1_2430 or lcl_JACEGQ020000008.1_prot_KAH8501985.1_2431 or lcl_JACEGQ020000008.1_prot_KAH8501986.1_2432. KEGG R08914; MetaNetX MNXR191337.
- 4 H+, proton + Uroporphyrinogen_III -> 4 CO2, carbon dioxide + Coproporphyrinogen_III in the chloroplast. uroporphyrinogen III decarboxylase d0 (EC 4.1.1.37), encoded by H0E87_030817 or lcl_JACEGQ020000001.1_prot_KAH8518706.1_673 or lcl_JACEGQ020000001.1_prot_KAH8518722.1_689 or lcl_JACEGQ020000019.1_prot_KAH8480708.1_804. Rhea 19865, 19866; KEGG R03197; MetaNetX MNXR105140.
- O2, oxygen + 2 H+, proton + Coproporphyrinogen_III -> 2 H2O, water + 2 CO2, carbon dioxide + Protoporphyrinogen_IX in the chloroplast. coproporphyrinogen III oxidase d0 (EC 1.3.3.3), encoded by H0E87_020261 or lcl_JACEGQ020000011.1_prot_KAH8493449.1_199. Rhea 18257, 18258; KEGG R03220; MetaNetX MNXR96880.
- 3 O2, oxygen + Protoporphyrinogen_IX -> 3 Hydrogen peroxide + Protoporphyrin in the chloroplast. protoporphyrinogen-IX:oxygen oxidoreductase (EC 1.3.3.4), encoded by H0E87_005172 or lcl_JACEGQ020000014.1_prot_KAH8488951.1_1170. Rhea 25576, 25577; KEGG R03222; MetaNetX MNXR195547.
- Protoporphyrin + Fe2+ <-> 2 H+, proton + Heme in the chloroplast. protoheme ferro-lyase (protoporphyrin-forming) (EC 4.98.1.1), encoded by FC1 [At5g26030] or FC2 [At2g30390]. Rhea 22584, 22585; KEGG R00310; MetaNetX MNXR99471.
- NADPH + O2, oxygen + H+, proton + Magnesium protoporphyrin monomethyl ester -> H2O, water + NADP+ + 13(1)-Hydroxy-magnesium-protoporphyrin IX 13-monomethyl ester in the chloroplast. magnesium-protoporphyrin IX monomethyl ester (oxidative) cyclase (EC 1.14.13.81), encoded by H0E87_013564 or lcl_JACEGQ020000006.1_prot_KAH8506812.1_2877 or lcl_JACEGQ020000016.1_prot_KAH8485909.1_1298 or lcl_JACEGQ020000016.1_prot_KAH8485910.1_1299 or lcl_JACEGQ020000016.1_prot_KAH8485911.1_1300. Rhea 24272, 24273; KEGG R06265; MetaNetX MNXR145697.
- NADPH + O2, oxygen + H+, proton + 13(1)-Hydroxy-magnesium-protoporphyrin IX 13-monomethyl ester -> 2 H2O, water + NADP+ + 13(1)-Oxo-magnesium-protoporphyrin IX 13-monomethyl ester in the chloroplast. magnesium-protoporphyrin IX monomethyl ester (oxidative) cyclase (EC 1.14.13.81), encoded by H0E87_013564 or lcl_JACEGQ020000006.1_prot_KAH8506812.1_2877 or lcl_JACEGQ020000016.1_prot_KAH8485909.1_1298 or lcl_JACEGQ020000016.1_prot_KAH8485910.1_1299 or lcl_JACEGQ020000016.1_prot_KAH8485911.1_1300. Rhea 20541, 20542; KEGG R06266; MetaNetX MNXR101719.
- NADPH + O2, oxygen + 13(1)-Oxo-magnesium-protoporphyrin IX 13-monomethyl ester -> 2 H2O, water + NADP+ + Divinylprotochlorophyllide in the chloroplast. magnesium-protoporphyrin IX monomethyl ester (oxidative) cyclase (EC 1.14.13.81), encoded by H0E87_013564 or lcl_JACEGQ020000006.1_prot_KAH8506812.1_2877 or lcl_JACEGQ020000016.1_prot_KAH8485909.1_1298 or lcl_JACEGQ020000016.1_prot_KAH8485910.1_1299 or lcl_JACEGQ020000016.1_prot_KAH8485911.1_1300. KEGG R06267; MetaNetX MNXR145689.
- NADP+ + 7(1)-Hydroxychlorophyllide_a <-> NADPH + H+, proton + Chlorophyllide_b in the chloroplast. chlorophyllide b reductase d0 (EC 1.1.1.294), encoded by lcl_JACEGQ020000008.1_prot_KAH8501984.1_2430 or lcl_JACEGQ020000008.1_prot_KAH8501985.1_2431 or lcl_JACEGQ020000008.1_prot_KAH8501986.1_2432. KEGG R08915; MetaNetX MNXR191339.
- S-Adenosylmethionine + Magnesium_protoporphyrin <-> Adenosylhomocysteine + Magnesium protoporphyrin monomethyl ester in the chloroplast. S-adenosyl-L-methionine:magnesium-protoporphyrin-IX O-methyltransferase (EC 2.1.1.11), encoded by H0E87_022126 or lcl_JACEGQ020000012.1_prot_KAH8492765.1_432 or lcl_JACEGQ020000012.1_prot_KAH8492766.1_433. KEGG R04237; MetaNetX MNXR145699.
- Adenosine 5-triphosphate + Glutamate + tRNA(Glu) -> Diphosphate, Pyrophosphate + Adenosine 5-monophosphate + L-Glutamyl-tRNA(Glu) in the chloroplast. glutamate-tRNA synthetase (EC 6.1.1.17), no gene assigned. KEGG R05578; MetaNetX MNXR145081.

Genes: H0E87_025605, lcl_JACEGQ020000012.1_prot_KAH8492807.1_474, lcl_JACEGQ020000015.1_prot_KAH8486655.1_465, lcl_JACEGQ020000015.1_prot_KAH8486656.1_466, H0E87_005172, lcl_JACEGQ020000014.1_prot_KAH8488951.1_1170, H0E87_000437, H0E87_022831, lcl_JACEGQ020000013.1_prot_KAH8490441.1_1505, H0E87_004555, H0E87_017549, H0E87_022126, lcl_JACEGQ020000012.1_prot_KAH8492765.1_432, lcl_JACEGQ020000012.1_prot_KAH8492766.1_433, H0E87_015153, H0E87_004356, H0E87_010892, H0E87_004350, lcl_JACEGQ020000002.1_prot_KAH8515893.1_1004, lcl_JACEGQ020000002.1_prot_KAH8515894.1_1005, H0E87_010206, H0E87_014375, H0E87_030817, lcl_JACEGQ020000001.1_prot_KAH8518706.1_673, lcl_JACEGQ020000001.1_prot_KAH8518722.1_689, lcl_JACEGQ020000019.1_prot_KAH8480708.1_804, H0E87_020261, lcl_JACEGQ020000011.1_prot_KAH8493449.1_199, lcl_JACEGQ020000009.1_prot_KAH8499003.1_1318, lcl_JACEGQ020000009.1_prot_KAH8499004.1_1319, lcl_JACEGQ020000004.1_prot_KAH8511758.1_1933, lcl_JACEGQ020000011.1_prot_KAH8493823.1_575, lcl_JACEGQ020000006.1_prot_KAH8506554.1_2619, lcl_JACEGQ020000016.1_prot_KAH8485586.1_975, lcl_JACEGQ020000011.1_prot_KAH8493824.1_574, H0E87_013564, lcl_JACEGQ020000006.1_prot_KAH8506812.1_2877, lcl_JACEGQ020000016.1_prot_KAH8485909.1_1298, lcl_JACEGQ020000016.1_prot_KAH8485910.1_1299, lcl_JACEGQ020000016.1_prot_KAH8485911.1_1300, H0E87_012968, lcl_JACEGQ020000016.1_prot_KAH8484880.1_268, H0E87_018774, lcl_JACEGQ020000008.1_prot_KAH8501984.1_2430, lcl_JACEGQ020000008.1_prot_KAH8501985.1_2431, lcl_JACEGQ020000008.1_prot_KAH8501986.1_2432, lcl_JACEGQ020000010.1_prot_KAH8495512.1_604, FER4, FER1, FER2, FER3, FC1, FC2